SRR9206145.asm1 (Gibbons-Lab/2021_microbiome_course_data): Transport of unknown mechanism
Organism: an organism or community that the file does not name
7 reactions and 1 gene.
The model file names no subsystems; reactions are grouped by the subsystem or pathway that their identifiers have in BiGG, VMH, KEGG or MetaCyc, so a group may be only a fragment of its pathway.

1. Acetamide transport, extracellular (ADtr)
   Acetamide [extracellular space] → Acetamide [cytosol]

2. AM2Et
   2-Aminoethylphosphonate [extracellular space] → 2-Aminoethylphosphonate [cytosol]

3. Release of biotin across the basolatral membrane (BTNTe)
   Biotin [cytosol] ⇌ Biotin [extracellular space]

4. DH23t
   2,3-Dihydroxybenzoate [cytosol] + H+ [cytosol] → 2,3-dihydroxybenzoate [extracellular space]

5. HAMt
   Hydroxylamine [extracellular space] → Hydroxylamine [cytosol]

6. IBTOLt
   Isobutanol [cytosol] → Isobutanol [extracellular space]

7. Inorganic phosphate exchange, diffusion (PIt)
   Phosphate [cytosol] → Phosphate [extracellular space]
   Genes: k141_58_30